iYL1228 strain model KP7362: Inorganic Ion Transport and Metabolism
Organism: Klebsiella pneumoniae strain KP7362
55 reactions and 56 genes.

1. Calcium (Ca+2) transport out via proton antiport (periplasm) (CA2t3pp)
   Calcium [cytosol] + H+ [periplasm] → Calcium [periplasm] + H+ [cytosol]
   Genes: chaA

2. Calcium / sodium antiporter (1:1) (CAt6pp)
   Calcium [cytosol] + Sodium [periplasm] ⇌ Calcium [periplasm] + Sodium [cytosol]
   Genes: yrbG

3. Chloride transport out via proton antiport (2:1) (periplasm) (CLt3_2pp)
   2 Chloride [periplasm] + H+ [cytosol] → 2 Chloride [cytosol] + H+ [periplasm]
   Genes: yadQ or ynfJ

4. Ferric 2,3-dihydroxybenzoylserine transport via ABC system (periplasm) (FE3DHBZSabcpp)
   ATP C10H12N5O13P3 [cytosol] + Ferric 2,3-dihydroxybenzoylserine [periplasm] + H2O [cytosol] → ADP C10H12N5O10P2 [cytosol] + Ferric 2,3-dihydroxybenzoylserine [cytosol] + H+ [cytosol] + Phosphate [cytosol]
   Genes: fepC and fepG and fepD and fepB

5. Ferric-dicitrate transport via ABC system (periplasm) (FE3HOXabcpp)
   ATP C10H12N5O13P3 [cytosol] + Fe(III)hydroxamate [periplasm] + H2O [cytosol] → ADP C10H12N5O10P2 [cytosol] + Fe(III)hydroxamate [cytosol] + H+ [cytosol] + Phosphate [cytosol]
   Genes: fhuC and fhuD and fhuB

6. Ferrichrome transport via ABC system (periplasm) (FECRMabcpp), EC 3.6.3.34
   ATP C10H12N5O13P3 [cytosol] + Ferrichrome [periplasm] + H2O [cytosol] → ADP C10H12N5O10P2 [cytosol] + Ferrichrome [cytosol] + H+ [cytosol] + Phosphate [cytosol]
   Genes: fhuC and fhuD and fhuB

7. Ferrichrome reductase (FECRMR3)
   2 Ferrichrome + Reduced riboflavin → 2 Fe2+ + 2 Ferrichrome minus Fe(III) + 2 H+ + Riboflavin C17H20N4O6  (cytosol)

8. Iron (Fe+2) transport out via proton antiport (periplasm) (FE2t3pp)
   Fe2+ [cytosol] + H+ [periplasm] → Fe2+ [periplasm] + H+ [cytosol]
   Genes: fieF

9. Iron (II) transport via ABC system (periplasm) (FE2abcpp)
   ATP C10H12N5O13P3 [cytosol] + Fe2+ [periplasm] + H2O [cytosol] → ADP C10H12N5O10P2 [cytosol] + Fe2+ [cytosol] + H+ [cytosol] + Phosphate [cytosol]
   Genes: feoB

10. Iron (II) transport in via proton symport (periplasm) (FE2t2pp)
   Fe2+ [periplasm] + H+ [periplasm] → Fe2+ [cytosol] + H+ [cytosol]
   Genes: mntH

11. Iron (+2) transport in via permease (no H+) (FE2tpp)
   Fe2+ [periplasm] → Fe2+ [cytosol]
   Genes: ygiE

12. Fe-enterobactin transport via ABC system (periplasm) (FEENTERabcpp), EC 3.6.3.34
   ATP C10H12N5O13P3 [cytosol] + Fe-enterobactin [periplasm] + H2O [cytosol] → ADP C10H12N5O10P2 [cytosol] + Fe-enterobactin [cytosol] + H+ [cytosol] + Phosphate [cytosol]
   Genes: fepC and fepG and fepB and fepD

13. Enterochelin Esterase (Fe containing) (ENTERES2)
   Fe-enterobactin + 3 H2O → 3 2,3-dihydroxybenzoylserine + Iron (Fe3+) + 3 H+  (cytosol)
   Genes: fes

14. Fe-enterobactin reduction (Fe(III)-unloading) (FEENTERR3)
   2 Fe-enterobactin + Reduced riboflavin → 2 Enterochelin + 2 Fe2+ + 2 H+ + Riboflavin C17H20N4O6  (cytosol)

15. Enterochelin Esterase (ENTERES), EC 3.1.1
   Enterochelin + 3 H2O → 3 2,3-dihydroxybenzoylserine + 3 H+  (cytosol)
   Genes: fes

16. Ferroxamine transport via ABC system (periplasm) (FEOXAMabcpp)
   ATP C10H12N5O13P3 [cytosol] + Generic ferrioxamine-Fe-III [periplasm] + H2O [cytosol] → ADP C10H12N5O10P2 [cytosol] + Generic ferrioxamine-Fe-III [cytosol] + H+ [cytosol] + Phosphate [cytosol]
   Genes: fhuC and fhuD and fhuB

17. Mercury (Hg+2) ABC transporter (periplasm) (HG2abcpp)
   ATP C10H12N5O13P3 [cytosol] + H2O [cytosol] + Mercury charged 2 Hg [cytosol] → ADP C10H12N5O10P2 [cytosol] + H+ [cytosol] + Mercury charged 2 Hg [periplasm] + Phosphate [cytosol]
   Genes: zntA

18. Mercury (Hg+2) transport out via proton antiport (periplasm) (HG2t3pp)
   H+ [periplasm] + Mercury charged 2 Hg [cytosol] → H+ [cytosol] + Mercury charged 2 Hg [periplasm]
   Genes: fieF

19. Magnesium (Mg+2) transport in/out via proton antiport (periplasm) (MG2t3_2pp)
   2 H+ [cytosol] + Magnesium [periplasm] ⇌ 2 H+ [periplasm] + Magnesium [cytosol]

20. Magnesium (+2) transport in via diffusion (MG2tpp)
   Magnesium [periplasm] → Magnesium [cytosol]
   Genes: corA

21. Magnesium (Mg+2) ABC transporter (ubtake, periplasm) (MG2uabcpp), EC 3.6.3.2
   ATP C10H12N5O13P3 [cytosol] + H2O [cytosol] + Magnesium [periplasm] → ADP C10H12N5O10P2 [cytosol] + H+ [cytosol] + Magnesium [cytosol] + Phosphate [cytosol]
   Genes: mgtA

22. Molybdate transport via ABC system (periplasm) (MOBDabcpp), EC 3.6.3.29
   ATP C10H12N5O13P3 [cytosol] + H2O [cytosol] + Molybdate [periplasm] → ADP C10H12N5O10P2 [cytosol] + H+ [cytosol] + Molybdate [cytosol] + Phosphate [cytosol]
   Genes: (cysA and cysW and cysP and cysU) or (cysA and cysW and sbp and cysU) or (modB and modC and modA)

23. Sodium proton antiporter (H:NA is 1.5) (periplasm) (NAt3_1p5pp)
   3 H+ [periplasm] + 2 Sodium [cytosol] → 3 H+ [cytosol] + 2 Sodium [periplasm]
   Genes: nhaB

24. Sodium proton antiporter (H:NA is 2) (periplasm) (NAt3_2pp)
   2 H+ [periplasm] + Sodium [cytosol] → 2 H+ [cytosol] + Sodium [periplasm]
   Genes: nhaA

25. Sodium transport out via proton antiport (cytoplasm to periplasm) (NAt3pp)
   H+ [periplasm] + Sodium [cytosol] → H+ [cytosol] + Sodium [periplasm]
   Genes: cmr or chaA

26. Ammonia reversible transport (periplasm) (NH4tpp)
   Ammonium [periplasm] ⇌ Ammonium [cytosol]
   Genes: amtB

27. Phosphate reversible transport via symport (periplasm) (PIt2rpp)
   H+ [periplasm] + Phosphate [periplasm] ⇌ H+ [cytosol] + Phosphate [cytosol]
   Genes: pitA

28. Phosphate transport via ABC system (uptake, periplasm) (PIuabcpp), EC 3.6.3.27
   ATP C10H12N5O13P3 [cytosol] + H2O [cytosol] + Phosphate [periplasm] → ADP C10H12N5O10P2 [cytosol] + H+ [cytosol] + 2 Phosphate [cytosol]
   Genes: pstA and pstB and pstS and pstC

29. SO2 transport via diffusion (periplasm) (SO2tpp)
   Sulfur dioxide [periplasm] ⇌ Sulfur dioxide [cytosol]
   Genes: KPN_SPONT

30. Sulfate transport via ABC system (periplasm) (SULabcpp), EC 3.6.3.25
   ATP C10H12N5O13P3 [cytosol] + H2O [cytosol] + Sulfate [periplasm] → ADP C10H12N5O10P2 [cytosol] + H+ [cytosol] + Phosphate [cytosol] + Sulfate [cytosol]
   Genes: (modB and modC and modA) or (cysA and cysW and sbp and cysU) or (cysA and cysW and cysP and cysU)

31. Thiosulfate transport via ABC system (periplasm) (TSULabcpp), EC 3.6.3.25
   ATP C10H12N5O13P3 [cytosol] + H2O [cytosol] + Thiosulfate [periplasm] → ADP C10H12N5O10P2 [cytosol] + H+ [cytosol] + Phosphate [cytosol] + Thiosulfate [cytosol]
   Genes: (cysA and cysW and cysP and cysU) or (cysA and cysW and sbp and cysU)

32. Tungstate transport via ABC system (periplasm) (TUNGSabcpp), EC 3.6.3.55
   ATP C10H12N5O13P3 [cytosol] + H2O [cytosol] + Tungstate [periplasm] → ADP C10H12N5O10P2 [cytosol] + H+ [cytosol] + Phosphate [cytosol] + Tungstate [cytosol]
   Genes: modB and modC and modA

33. Cadmium (Cd+2) ABC transporter (periplasm) (CD2abcpp), EC 3.6.3.3, 3.6.3.46
   ATP C10H12N5O13P3 [cytosol] + Cadmium [cytosol] + H2O [cytosol] → ADP C10H12N5O10P2 [cytosol] + Cadmium [periplasm] + H+ [cytosol] + Phosphate [cytosol]
   Genes: zntA

34. Cadmium (+2) transport in via permease (no H+) (CD2tpp)
   Cadmium [periplasm] → Cadmium [cytosol]
   Genes: ygiE

35. Cadmium (Cd+2) transport out via proton antiport (periplasm) (CD2t3pp)
   Cadmium [cytosol] + H+ [periplasm] → Cadmium [periplasm] + H+ [cytosol]
   Genes: ybgR or fieF

36. Cobalt (Co+2) ABC transporter (periplasm) (COBALT2abcpp)
   ATP C10H12N5O13P3 [cytosol] + Co2+ [cytosol] + H2O [cytosol] → ADP C10H12N5O10P2 [cytosol] + Co2+ [periplasm] + H+ [cytosol] + Phosphate [cytosol]
   Genes: zntA

37. Cobalt transport in via permease (no H+) (COBALT2tpp)
   Co2+ [periplasm] → Co2+ [cytosol]
   Genes: ygiE or corA

38. Cobalt (Co+2) transport out via proton antiport (periplasm) (COBALT2t3pp)
   Co2+ [cytosol] + H+ [periplasm] → Co2+ [periplasm] + H+ [cytosol]
   Genes: fieF or ybgR

39. Copper (Cu+2) ABC transporter (periplasm) (CU2abcpp), EC 3.6.3, 3.6.3.4
   ATP C10H12N5O13P3 [cytosol] + Copper [cytosol] + H2O [cytosol] → ADP C10H12N5O10P2 [cytosol] + Copper [periplasm] + H+ [cytosol] + Phosphate [cytosol]
   Genes: zntA

40. Copper transport in via permease (no H+) (CU2tpp)
   Copper [periplasm] → Copper [cytosol]
   Genes: ygiE

41. Potassium ABC transporter (periplasm) (Kabcpp), EC 3.6.3.10, 3.6.3.12
   ATP C10H12N5O13P3 [cytosol] + H2O [cytosol] + Potassium [periplasm] → ADP C10H12N5O10P2 [cytosol] + H+ [cytosol] + Potassium [cytosol] + Phosphate [cytosol]
   Genes: kdpC and kdpB and kdpA

42. Potassium transport out via proton antiport (periplasm) (Kt3pp)
   H+ [periplasm] + Potassium [cytosol] → H+ [cytosol] + Potassium [periplasm]
   Genes: chaA or kefC or kefB or cmr

43. Potassium transport in via proton symport (periplasm) (Kt2pp)
   H+ [periplasm] + Potassium [periplasm] → H+ [cytosol] + Potassium [cytosol]
   Genes: (trkA and sapD) or (trkH and sapD and trkA) or kup

44. Manganese (Mn+2) transport out via proton antiport (periplasm) (MN2t3pp)
   H+ [periplasm] + Manganese [cytosol] → H+ [cytosol] + Manganese [periplasm]
   Genes: fieF or ybgR

45. Manganese transport in via permease (no H+) (MN2tpp)
   Manganese [periplasm] → Manganese [cytosol]
   Genes: ygiE

46. Nickle (Ni+2) ABC transporter (periplasm) (NI2abcpp), EC 3.6.3.24
   ATP C10H12N5O13P3 [cytosol] + H2O [cytosol] + Nickel [cytosol] → ADP C10H12N5O10P2 [cytosol] + H+ [cytosol] + Nickel [periplasm] + Phosphate [cytosol]
   Genes: zntA

47. Nickel (+2) transport in via permease (no H+) (NI2tpp)
   Nickel [periplasm] → Nickel [cytosol]
   Genes: corA

48. Nickle (Ni+2) transport out via proton antiport (periplasm) (NI2t3pp)
   H+ [periplasm] + Nickel [cytosol] → H+ [cytosol] + Nickel [periplasm]
   Genes: ybgR or fieF

49. Nickel transport via ABC system (uptake, periplasm) (NI2uabcpp), EC 3.6.3.24
   ATP C10H12N5O13P3 [cytosol] + H2O [cytosol] + Nickel [periplasm] → ADP C10H12N5O10P2 [cytosol] + H+ [cytosol] + Nickel [cytosol] + Phosphate [cytosol]
   Genes: mgtA or (nikB and nikD and nikA and nikC and nikE)

50. Nitrite transport in via proton symport, reversible (periplasm) (NO2t2rpp)
   H+ [periplasm] + Nitrite [periplasm] ⇌ H+ [cytosol] + Nitrite [cytosol]
   Genes: narK

51. Nitrate transport in via nitrite antiport (periplasm) (NO3t7pp)
   Nitrite [cytosol] + Nitrate [periplasm] → Nitrite [periplasm] + Nitrate [cytosol]
   Genes: narK

52. Zinc (Zn+2) ABC transporter, efflux (periplasm) (ZN2abcpp), EC 3.6.3.5
   ATP C10H12N5O13P3 [cytosol] + H2O [cytosol] + Zinc [cytosol] → ADP C10H12N5O10P2 [cytosol] + H+ [cytosol] + Phosphate [cytosol] + Zinc [periplasm]
   Genes: zntA

53. Zinc transport in via permease (no H+) (ZN2tpp)
   Zinc [periplasm] → Zinc [cytosol]
   Genes: ygiE

54. Zinc (Zn+2) transport out via proton antiport (periplasm) (ZN2t3pp)
   H+ [periplasm] + Zinc [cytosol] → H+ [cytosol] + Zinc [periplasm]
   Genes: ybgR or fieF

55. Zinc (Zn+2) transport via ABC system (periplasm) (ZNabcpp), EC 3.6.3.5
   ATP C10H12N5O13P3 [cytosol] + H2O [cytosol] + Zinc [periplasm] → ADP C10H12N5O10P2 [cytosol] + H+ [cytosol] + Phosphate [cytosol] + Zinc [cytosol]
   Genes: znuB and znuC and znuA